382_genome (pavan-kumar-s/community_modelling): L-arabinose degradation IV
Organism: an organism or community that the file does not name
5 reactions and 4 genes.

1. Glycolate:NADP+ oxidoreductase, EC 1.1.1.26
   NADP + Glycolate <-> H+ + Glyoxalate + NADPH  (cytosol)
   Genes: NODE_1_2270118_2271083

2. acetyl-CoA:glyoxylate C-acetyltransferase (thioester-hydrolysing, carboxymethyl-forming), EC 2.3.3.9, 4.1.3.2
   H2O + Glyoxalate + Acetyl-CoA -> H+ + CoA + L-Malate  (cytosol)
   Genes: NODE_1_1651632_1649473

3. Glycolate:NAD+ oxidoreductase, EC 1.1.1.26
   NAD + Glycolate -> H+ + Glyoxalate + NADH  (cytosol)
   Genes: NODE_1_2270118_2271083

4. D-Glycerate:NAD+ 2-oxidoreductase, EC 1.1.1.81
   NAD + Glycerate <-> H+ + NADH + Hydroxypyruvate  (cytosol)
   Genes: NODE_1_2270118_2271083 or NODE_2_169733_170668

5. L-Arabinonate hydro-lyase, EC 4.2.1.25
   L-Arabinonate -> H2O + 2-Dehydro-3-deoxy-L-pentonate  (cytosol)
   Genes: NODE_1_2512923_2514764